One subsystem of Path2Models BMID000000140422, a genome-scale metabolic model of Frateuria aurantia (strain ATCC 33424 / DSM 6220 / NBRC 3245 / NCIMB 13370): 35 reactions and 48 genes.
The model assigns no subsystems; reactions are grouped by the KEGG pathway of their KEGG reaction, so a group may be only a fragment of its pathway. Arrows are two-way because the pipeline did not curate directions.

- CoA + acetoacetyl-CoA(4-) <-> 2 acetyl-CoA(4-) in the intracellular. Acetyl-CoA:acetyl-CoA C-acetyltransferase (EC 2.3.1.16, 2.3.1.9), encoded by Fraau_0834 or Fraau_2225.
- dihydrolipoylprotein + acetyl-CoA(4-) <-> CoA + [Dihydrolipoyllysine-residue acetyltransferase] S-acetyldihydrolipoyllysine in the intracellular. acetyl-CoA:enzyme N6-(dihydrolipoyl)lysine S-acetyltransferase (EC 2.3.1.12), encoded by Fraau_1140 or Fraau_2587 or Fraau_2685 or Fraau_1141 or Fraau_1142 or Fraau_1674 or Fraau_2586 or Fraau_2588 or Fraau_2589 or Fraau_2684 or Fraau_2698.
- H(+) + [Dihydrolipoyllysine-residue acetyltransferase] S-acetyldihydrolipoyllysine + Thiamine diphosphate <-> 2-Hydroxyethyl-ThPP + Enzyme N6-(lipoyl)lysine in the intracellular. R03270 (EC 1.2.4.1), encoded by Fraau_1141 or Fraau_1142 or Fraau_2588 or Fraau_2589 or Fraau_2698 or Fraau_1140 or Fraau_1674 or Fraau_2586 or Fraau_2587 or Fraau_2684 or Fraau_2685.
- H(+) + H(+) + pyruvate + Thiamine diphosphate <-> CO(2) + 2-Hydroxyethyl-ThPP in the intracellular. pyruvate:thiamin diphosphate acetaldehydetransferase (decarboxylating) (EC 1.2.4.1, 2.2.1.6, 4.1.1.1), encoded by Fraau_1141 or Fraau_1142 or Fraau_2588 or Fraau_2589 or Fraau_2698 or Fraau_1250 or Fraau_2640 or Fraau_3200 or Fraau_3201 or Fraau_1140 or Fraau_1674 or Fraau_2586 or Fraau_2587 or Fraau_2684 or Fraau_2685.
- H(+) + oxaloacetate + phosphate <-> CO(2) + H2O + phosphoenolpyruvate in the intracellular. phosphate:oxaloacetate carboxy-lyase (adding phosphate;phosphoenolpyruvate-forming) (EC 4.1.1.31), encoded by Fraau_0346.
- CO(2) + pyruvate + NADPH <-> NADP(+) + (S)-malate in the intracellular. (S)-Malate:NADP+ oxidoreductase(oxaloacetate-decarboxylating) (EC 1.1.1.38, 1.1.1.39, 1.1.1.40, 4.1.1.3), encoded by Fraau_1929 or Fraau_2699.
- H2O + fumarate(2-) <-> (S)-malate in the intracellular. (S)-malate hydro-lyase (fumarate-forming) (EC 4.2.1.2), encoded by Fraau_0567 or Fraau_1681.
- H(+) + NADH(2-) + oxaloacetate <-> NAD(+) + (S)-malate in the intracellular. (S)-malate:NAD+ oxidoreductase (EC 1.1.1.299, 1.1.1.37, 1.1.1.38), encoded by Fraau_1156.
- H2O + acetyl-CoA(4-) + glyoxylate <-> H(+) + CoA + (S)-malate in the intracellular. acetyl-CoA:glyoxylate C-acetyltransferase (thioester-hydrolysing, carboxymethyl-forming) (EC 2.3.3.9, 4.1.3.2), encoded by Fraau_0096.
- NAD(+) + (S)-malate <-> NADH(2-) + CO(2) + pyruvate in the intracellular. (S)-malate:NAD+ oxidoreductase (decarboxylating) (EC 1.1.1.38, 1.1.1.39, 1.1.1.40, 4.1.1.3), encoded by Fraau_1929 or Fraau_2699.
- H2O + pyruvate + Ubiquinone <-> CO(2) + acetate + Ubiquinol in the intracellular. pyruvate:ubiquinone oxidoreductase (EC 1.2.5.1), encoded by Fraau_2624.
- H2O + acetaldehyde + NAD(+) <-> 2 H(+) + NADH(2-) + acetate in the intracellular. Acetaldehyde:NAD+ oxidoreductase (EC 1.17.1.4, 1.2.1.18, 1.2.1.19, 1.2.1.21, 1.2.1.22, 1.2.1.24, 1.2.1.28, 1.2.1.3, 1.2.1.31, 1.2.1.32, 1.2.1.36, 1.2.1.39, 1.2.1.41, 1.2.1.46, 1.2.1.47, 1.2.1.48, 1.2.1.5, 1.2.1.69, 1.2.1.8, 1.5.1.12), encoded by Fraau_1089 or Fraau_1946.
- acetyl phosphate(2-) + ADP <-> acetate + ATP in the intracellular. ATP:acetate phosphotransferase (EC 2.7.2.1, 2.7.2.15), encoded by Fraau_1429.
- H2O + acetyl-CoA(4-) <-> H(+) + CoA + acetate in the intracellular. Acetyl-CoA hydrolase (EC 3.1.2.1), encoded by Fraau_1571.
- H2O + NADP(+) + acetaldehyde <-> 2 H(+) + acetate + NADPH in the intracellular. Acetaldehyde:NADP+ oxidoreductase (EC 1.2.1.3, 1.2.1.4, 1.2.1.5), encoded by Fraau_1089 or Fraau_1946.
- acetyl phosphate(2-) + phosphate <-> diphosphate(3-) + acetate in the intracellular. diphosphate:acetate phosphotransferase (EC 2.7.2.12), encoded by Fraau_1429.
- H(+) + NADH(2-) + Enzyme N6-(lipoyl)lysine <-> dihydrolipoylprotein + NAD(+) in the intracellular. enzyme N6-(dihydrolipoyl)lysine:NAD+ oxidoreductase (EC 1.8.1.4), encoded by Fraau_1674 or Fraau_2586 or Fraau_2684 or Fraau_1675 or Fraau_1676 or Fraau_1140 or Fraau_1141 or Fraau_1142 or Fraau_2587 or Fraau_2588 or Fraau_2589 or Fraau_2685 or Fraau_2698.
- H2O + methylglyoxal + NAD(+) <-> 2 H(+) + NADH(2-) + pyruvate in the intracellular. pyruvaldehyde:NAD+ oxidoreductase (EC 1.2.1.22, 1.2.1.23, 1.2.1.8), encoded by Fraau_0565.
- H(+) + NADH(2-) + pyruvate <-> (R)-lactate + NAD(+) in the intracellular. (R)-Lactate:NAD+ oxidoreductase (EC 1.1.1.28), encoded by Fraau_1950.
- 2 H(+) + pyruvate + 2 ferrocytochrome c <-> 2 ferricytochrome c + (R)-lactate in the intracellular. (R)-Lactate:ferricytochrome-c 2-oxidoreductase (EC 1.1.2.4), encoded by Fraau_3158.
- H(+) + (R)-lactate + glutathione <-> (R)-S-lactoylglutathionate(1-) + H2O in the intracellular. (R)-S-Lactoylglutathione hydrolase (EC 3.1.2.6), encoded by Fraau_2500.
- methylglyoxal + glutathione <-> (R)-S-lactoylglutathionate(1-) in the intracellular. (R)-S-Lactoylglutathione methylglyoxal-lyase (isomerizing) (EC 4.4.1.5), encoded by Fraau_1524.
- H2O + (S)-lactaldehyde + NAD(+) <-> 2 H(+) + NADH(2-) + (S)-lactate in the intracellular. (S)-lactaldehyde:NAD+ oxidoreductase (EC 1.2.1.-, 1.2.1.21, 1.2.1.22), encoded by Fraau_0565.
- pyruvate + ATP <-> H(+) + ADP + phosphoenolpyruvate in the intracellular. ATP:pyruvate 2-O-phosphotransferase (EC 2.7.1.40), encoded by Fraau_0394 or Fraau_2018 or Fraau_2541.
- H2O + pyruvate + ATP <-> 2 H(+) + AMP + phosphoenolpyruvate + phosphate in the intracellular. ATP:pyruvate,water phosphotransferase (EC 2.7.9.2), encoded by Fraau_2541 or Fraau_0394.
- pyruvate + ribonucleoside triphosphate <-> ribonucleoside diphosphate + phosphoenolpyruvate in the intracellular. NTP:pyruvate O2-phosphotransferase (EC 2.7.1.40), encoded by Fraau_0394 or Fraau_2541.
- CO(2) + ADP + phosphoenolpyruvate <-> ATP + oxaloacetate in the intracellular. ATP:oxaloacetate carboxy-lyase (transphosphorylating;phosphoenolpyruvate-forming) (EC 4.1.1.49), encoded by Fraau_0346.
- H(+) + oxaloacetate + GTP <-> CO(2) + GDP(2-) + phosphoenolpyruvate in the intracellular. GTP:oxaloacetate carboxy-lyase (adding GTP;phosphoenolpyruvate-forming) (EC 4.1.1.32), encoded by Fraau_0346.
- H(+) + CO(2) + reduced ferredoxin + acetyl-CoA(4-) <-> CoA + oxidized ferredoxin + pyruvate in the intracellular. pyruvate:ferredoxin 2-oxidoreductase (CoA-acetylating) (EC 1.2.7.-, 1.2.7.1), encoded by Fraau_1140 or Fraau_1141 or Fraau_1142 or Fraau_1674 or Fraau_2586 or Fraau_2587 or Fraau_2588 or Fraau_2589 or Fraau_2684 or Fraau_2685 or Fraau_2698.
- CoA + pyruvate <-> acetyl-CoA(4-) + formate in the intracellular. Acetyl-CoA:formate C-acetyltransferase (EC 1.97.1.4, 2.3.1.54), encoded by Fraau_1140 or Fraau_1141 or Fraau_1142 or Fraau_1674 or Fraau_2586 or Fraau_2587 or Fraau_2588 or Fraau_2589 or Fraau_2684 or Fraau_2685 or Fraau_2698.
- H2O + acetyl-CoA(4-) + 3-methyl-2-oxobutanoate <-> H(+) + CoA + (2S)-2-isopropylmalate(2-) in the intracellular. acetyl-CoA:3-methyl-2-oxobutanoate C-acetyltransferase (thioester-hydrolysing, carboxymethyl-forming) (EC 2.3.3.13, 4.1.3.12), encoded by Fraau_3195.
- H(+) + malonyl-CoA(5-) + ADP + phosphate <-> acetyl-CoA(4-) + ATP + bicarbonate in the intracellular. Acetyl-CoA:carbon-dioxide ligase (ADP-forming) (EC 6.4.1.2), encoded by Fraau_0707 or Fraau_0919 or Fraau_2937 or Fraau_2938.
- H(+) + CO(2) + phosphoenolpyruvate + IDP <-> ITP(3-) + oxaloacetate in the intracellular. ITP:oxaloacetate carboxy-lyase (adding ITP; phosphoenolpyruvate-forming) (EC 4.1.1.32, 4.1.1.49), encoded by Fraau_0346.
- H(+) + oxaloacetate + NADPH <-> NADP(+) + (S)-malate in the intracellular. (S)-malate:NADP+ oxidoreductase (EC 1.1.1.299, 1.1.1.82), encoded by Fraau_1156.
- succinate(2-) + Ubiquinone <-> Ubiquinol + fumarate(2-) in the intracellular. Succinate:ubiquinone oxidoreductase (EC 1.3.5.1), encoded by Fraau_1643 or Fraau_1644 or Fraau_1645 or Fraau_1646.

Subsystem: Pyruvate metabolism